One subsystem of AGORA2 Lactobacillus gasseri CECT 5714, a genome-scale metabolic model of Lactobacillus gasseri CECT 5714, version 2.01: 7 reactions and 4 genes.
Reactions are grouped by the subsystem they have in other AGORA2 strains.

- Glyceraldehyde 3-phosphate + proton + Pyruvate -> Carbon dioxide + 1-deoxy-D-xylulose 5-phosphate in the cytoplasm. 1-deoxy-D-xylulose 5-phosphate synthase (EC 4.1.3.37), no gene assigned.
- 2-trans,6-trans,10-trans-geranylgeranyl diphosphate(3-) + Isopentenyl diphosphate -> all-trans-Pentaprenyl diphosphate + Diphosphate in the cytoplasm. geranylgeranyltranstransferase (EC 2.5.1.81), encoded by A131_RS03450.
- Isopentenyl diphosphate + all-trans-Pentaprenyl diphosphate -> all-trans-Hexaprenyl diphosphate + Diphosphate in the cytoplasm. trans-pentaprenyltranstransferase (EC 2.5.1.90), encoded by A131_RS03450.
- all-trans-Hexaprenyl diphosphate + Isopentenyl diphosphate -> all-trans-Heptaprenyl diphosphate + Diphosphate in the cytoplasm. trans-hexaprenyltranstransferase (EC 2.5.1.30), encoded by unknown gene and A131_RS03450.
- all-trans-Heptaprenyl diphosphate + Isopentenyl diphosphate -> all-trans-Octaprenyl diphosphate + Diphosphate in the cytoplasm. all-trans-Heptaprenyltransferase (EC 2.5.1.90), no gene assigned.
- Dimethylallyl diphosphate + Leachianone G <-> Diphosphate + Sophoraflavanone G in the cytoplasm. dimethylallyl-diphosphate:leachianone-G 2-dimethylallyltransferase, encoded by A131_RS04505 or WP_031265945.1.
- Water + O2 + Prenyl-L-cysteine -> L-cysteine + Hydrogen peroxide + Prenal in the cytoplasm. S-prenyl-L-cysteine:oxygen oxidoreductase, encoded by WP_003651693.1.

Genes: A131_RS03450, A131_RS04505, WP_031265945.1, WP_003651693.1

Subsystem: Terpenoid backbone biosynthesis